Cardiolipin Biosynthesis CL(8:0/11:0/a-13:0/19:0) (SMP0227731)

Organism: Homo sapiens
Category: Metabolite Pathway / Metabolic

Reactions among these elements
1. Dihydroxyacetone phosphate + NADH => Glycerol 3-phosphate + NAD; enzyme: Glycerol-3-phosphate dehydrogenase [NAD(+)], cytoplasmic (GPD1)
2. Octanoyl-CoA + Glycerol 3-phosphate => Coenzyme A + LysoPA(8:0/0:0); enzyme: Glycerol-3-phosphate acyltransferase (GPAM)

Proteins
Glycerol-3-phosphate dehydrogenase [NAD(+)], cytoplasmic (GPD1, P21695); 1-Acyl-sn-glycerol-3-phosphate acyltransferase epsilon (AGPAT5, Q9NUQ2); Phosphatidate cytidylyltransferase 2 (CDS2, O95674); CDP-diacylglycerol--glycerol-3-phosphate 3-phosphatidyltransferase, mitochondrial (PGS1, Q32NB8); Phosphatidylglycerophosphatase and protein-tyrosine phosphatase 1 (PTPMT1, Q8WUK0); Cardiolipin synthase (CRLS1, Q9UJA2); Glycerol-3-phosphate acyltransferase

Genes in the diagram
GPAM

Metabolites
Coenzyme A; Cytidine monophosphate; Cytidine triphosphate; Dihydroxyacetone phosphate; Glycerol 3-phosphate; Hydrogen Ion; LysoPA(8:0/0:0); NAD; NADH; Octanoyl-CoA; PG(16:0/16:0); Phosphate; Pyrophosphate; Undecanoyl-CoA; Water

Summary
Cardiolipin (CL) is an important component of the inner mitochondrial membrane where it constitutes about 20% of the total lipid composition. It is essential for the optimal function of numerous enzymes that are involved in mitochondrial energy metabolism (Wikipedia). Cardiolipin biosynthesis occurs mainly in the mitochondria, but there also exists an alternative synthesis route for CDP-diacylglycerol that takes place in the endoplasmic reticulum. This second route may supplement this pathway. All membrane-localized enzymes are coloured dark green in the image. First, dihydroxyacetone phosphate (or glycerone phosphate) from glycolysis is used by the cytosolic enzyme glycerol-3-phosphate dehydrogenase [NAD(+)] to synthesize sn-glycerol 3-phosphate. Second, the mitochondrial outer membrane enzyme glycerol-3-phosphate acyltransferase esterifies an acyl-group to the sn-1 position of sn-glycerol 3-phosphate to form 1-acyl-sn-glycerol 3-phosphate (lysophosphatidic acid or LPA). Third, the enzyme 1-acyl-sn-glycerol-3-phosphate acyltransferase converts LPA into phosphatidic acid (PA or 1,2-diacyl-sn-glycerol 3-phosphate) by esterifying an acyl-group to the sn-2 position of the glycerol backbone. PA is then transferred to the inner mitochondrial membrane to continue cardiolipin synthesis. Fourth, magnesium-dependent phosphatidate cytidylyltransferase catalyzes the conversion of PA into CDP-diacylglycerol. Fifth, CDP-diacylglycerol--glycerol-3-phosphate 3-phosphatidyltransferase synthesizes phosphatidylglycerophosphate (PGP). Sixth, phosphatidylglycerophosphatase and protein-tyrosine phosphatase dephosphorylates PGP to form phosphatidylglycerol (PG). Last, cardiolipin synthase catalyzes the synthesis of cardiolipin by transferring a phosphatidyl group from a second CDP-diacylglycerol to PG. It requires a divalent metal cation cofactor.

References
PMID 16678169, PMID 21173190, PMID 22409430, PMID 16460752, PMID 24549054, PMID 7772607, PMID 14702039, PMID 17974005